Arnold2014_fum2_Cntl_Loopless_Cyclic_D0 (HAHerrmann/FluxSamplingCol0Fum2): Shikimate pathway
Organism: Arabidopsis thaliana
7 reactions and 10 genes.

- Phosphoenolpyruvate + H2O, water + Erythrose 4-phosphate → 3-Deoxy-D-arabino-heptulosonate-7-phosphate + Orthophosphate in the chloroplast. DAHP synthase (EC 2.5.1.54), encoded by AT1G22410 or DHS1 or DHS2. Closed in the default model.
- 3-Deoxy-D-arabino-heptulosonate-7-phosphate → Orthophosphate + 3-Dehydroquinate in the chloroplast. DHQ synthase (EC 4.2.3.4), encoded by AT5G66120. Closed in the default model.
- 3-Dehydroquinate → H2O, water + 3-Dehydroshikimate in the chloroplast. DHQ dehydratase (EC 4.2.1.10), encoded by MEE32. Closed in the default model.
- H+, proton + NADPH + 3-Dehydroshikimate → NADP+ + Shikimate in the chloroplast. SA dehydrogenase (EC 1.1.1.25), encoded by MEE32. Closed in the default model.
- ATP + Shikimate → H+, proton + ADP + Shikimate 3-phosphate in the chloroplast. SA kinase (EC 2.7.1.71), encoded by SK1 or SK2. Closed in the default model.
- Phosphoenolpyruvate + Shikimate 3-phosphate → 5-Enolpyruvyl-shikimate-3-phosphate + Orthophosphate in the chloroplast. EPSP synthase (EC 2.5.1.19), encoded by AT2G45300 or AT1G48860. Closed in the default model.
- 5-Enolpyruvyl-shikimate-3-phosphate → Orthophosphate + Chorismate in the chloroplast. CHR synthase (EC 4.2.3.5), encoded by EMB1144. Closed in the default model.

Genes: AT1G22410, DHS1, DHS2, AT5G66120, MEE32, SK1, SK2, AT2G45300, AT1G48860, EMB1144